One subsystem of iCyj826 (Fxe/biomodels), a genome-scale metabolic model of an organism or community that the file does not name: 55 reactions and 52 genes.
The model file names no subsystems; reactions are grouped by the subsystem or pathway that their identifiers have in BiGG, VMH, KEGG or MetaCyc, so a group may be only a fragment of its pathway.

reaction | equation | compartment | EC | gene rule | PMID
ATP:AMP phosphotransferase | ATP + AMP ⇌ 2 ADP | cytosol | 2.7.4.3 | Cyan7822_5045 | -
5'-nucleotidase (AMP) | H2O + AMP → H+ + Phosphate + Adenosine | cytosol | 3.1.3.5 | (Cyan7822_2183 or Cyan7822_2288) and (Cyan7822_3744) | -
Adenosine aminohydrolase | H2O + H+ + Adenosine → NH3 + Inosine | cytosol | 3.5.4.4 | Cyan7822_2885 | -
Adenosine ribohydrolase | H2O + Adenosine → Adenine + D-Ribose | cytosol | 3.2.2.1 | Cyan7822_2289 | -
AMP:pyrophosphate phosphoribosyltransferase | Adenine + PRPP → PPi + AMP | cytosol | 2.4.2.7 | Cyan7822_4271 | -
ATP:nucleoside-diphosphate phosphatransferase | ATP + GDP ⇌ ADP + GTP | cytosol | 2.7.4.6 | Cyan7822_1362 | -
ATP:GTP 3'-pyrophosphotransferase | ATP + GTP → AMP + Guanosine 5'-triphosphate,3'-diphosphate | cytosol | 2.7.6.5 | Cyan7822_5363 | -
Guanosine 3'-diphosphate 5'-triphosphate 5'-phosphohydrolase | H2O + Guanosine 5'-triphosphate,3'-diphosphate ⇌ H+ + Phosphate + Guanosine 3',5'-bis(diphosphate) | cytosol | 3.6.1.11, 3.6.1.40 | Cyan7822_0815 | -
Guanosine-3',5'-bis(diphosphate) 3'-pyrophosphohydrolase | H2O + Guanosine 3',5'-bis(diphosphate) → PPi + GDP | cytosol | 3.1.7.2 | Cyan7822_5363 | -
ADPribose ribophosphohydrolase | H2O + ADPribose → 2 H+ + AMP + ribose-5-phosphate | cytosol | 3.6.1.13 | Cyan7822_1543 or Cyan7822_4196 | -
5-Phosphoribosylamine:pyrophosphate phosphoribosyltransferase | H2O + L-Glutamine + PRPP → L-Glutamate + PPi + 5-Phosphoribosylamine | cytosol | 2.4.2.14 | Cyan7822_1866 | -
5-Phospho-D-ribosylamine:glycine ligase (ADP-forming) | ATP + Glycine + 5-Phosphoribosylamine → H+ + ADP + Phosphate + GAR | cytosol | 6.3.4.13 | Cyan7822_3237 | -
10-Formyltetrahydrofolate:5'-phosphoribosylglycinamide | 10-Formyltetrahydrofolate + GAR ⇌ H+ + Tetrahydrofolate + N-Formyl-GAR | cytosol | 2.1.2.2 | Cyan7822_3511 | -
10-Formyltetrahydrofolate:5'-phosphoribosyl-5-amino-4- | 10-Formyltetrahydrofolate + AICAR ⇌ Tetrahydrofolate + FAICAR | cytosol | 2.1.2.3 | Cyan7822_4968 | -
IMP 1,2-hydrolase (decyclizing) | H2O + IMP ⇌ FAICAR | cytosol | 3.5.4.10 | Cyan7822_4968 | -
5'-Phosphoribosylformylglycinamide:L-glutamine amido-ligase | H2O + ATP + L-Glutamine + N-Formyl-GAR → L-Glutamate + H+ + ADP + Phosphate + 5'-Phosphoribosylformylglycinamidine | cytosol | 6.3.5.3 | Cyan7822_1863 and Cyan7822_5194 and Cyan7822_5193 | -
2-(Formamido)-N1-(5-phosphoribosyl)acetamidine cyclo-ligase | ATP + 5'-Phosphoribosylformylglycinamidine → H+ + ADP + Phosphate + AIR | cytosol | 6.3.3.1 | Cyan7822_5601 | -
5'-nucleotidase (IMP) | H2O + IMP → H+ + Phosphate + Inosine | cytosol | 3.1.3.5 | (Cyan7822_2183 or Cyan7822_2288) and (Cyan7822_3744) | -
IMP:NAD+ oxidoreductase | H2O + NAD + IMP → NADH + H+ + XMP | cytosol | 1.1.1.205 | Cyan7822_0720 | -
Xanthosine-5'-phosphate:ammonia ligase (AMP-forming) | NH3 + ATP + XMP → H+ + PPi + AMP + GMP | cytosol | 6.3.5.2 | Cyan7822_3098 | -
ATP:(d)GMP phosphotransferase | ATP + GMP → ADP + GDP | cytosol | 2.7.4.8 | Cyan7822_0099 | -
5'-nucleotidase (GMP) | H2O + GMP → H+ + Phosphate + Guanosine | cytosol | 3.1.3.5 | (Cyan7822_2183 or Cyan7822_2288) and (Cyan7822_3744) | -
Xanthosine-5'-phosphate:L-glutamine amido-ligase (AMP-forming) | H2O + ATP + L-Glutamine + XMP → L-Glutamate + H+ + PPi + AMP + GMP | cytosol | 6.3.5.2 | Cyan7822_3098 | -
5'-nucleotidase (XMP) | H2O + XMP → H+ + Phosphate + Xanthosine | cytosol | 3.1.3.5 | (Cyan7822_2183 or Cyan7822_2288) and (Cyan7822_3744) | -
IMP:L-aspartate ligase (GDP-forming) | L-Aspartate + GTP + IMP → 2 H+ + Phosphate + GDP + Adenylosuccinate | cytosol | 6.3.4.4 | Cyan7822_1156 | -
N6-(1,2-Dicarboxyethyl)AMP AMP-lyase | Adenylosuccinate ⇌ AMP + Fumarate | cytosol | 4.3.2.2 | Cyan7822_5025 | -
1-(5'-Phosphoribosyl)-5-amino-4-(N-succinocarboxamide)-imidazole | SAICAR ⇌ Fumarate + AICAR | cytosol | 4.3.2.2 | Cyan7822_5025 | -
5-formaminoimidazole-4-carboxamide-1-beta-D-ribofuranosyl | ATP + Formate + AICAR → ADP + Phosphate + FAICAR | cytosol | 6.3.4.- | Cyan7822_3428 | -
GMP:pyrophosphate phosphoribosyltransferase | PRPP + Guanine → PPi + GMP | cytosol | 2.4.2.7 | Cyan7822_4271 | -
ATP:AMP phosphotransferase | ATP + dAMP ⇌ ADP + dADP | cytosol | 2.7.4.11 | Cyan7822_5045 | -
ATP:nucleoside-diphosphate phosphatransferase | ATP + dADP ⇌ ADP + dATP | cytosol | 2.7.4.6 | Cyan7822_1362 | -
5'-nucleotidase (dAMP) | H2O + dAMP → H+ + Phosphate + Deoxyadenosine | cytosol | 3.1.3.5 | (Cyan7822_2183 or Cyan7822_2288) and (Cyan7822_3744) | -
Deoxyadenosine aminohydrolase | H2O + H+ + Deoxyadenosine → NH3 + Deoxyinosine | cytosol | 3.5.4.4 | Cyan7822_2885 | -
ATP:nucleoside-diphosphate phosphatransferase | ATP + dIDP ⇌ ADP + dITP | cytosol | 2.7.4.6 | Cyan7822_1362 | -
1-(5-Phosphoribosyl)-5-amino-4-carboxyimidazole:L-aspartate ligase | L-Aspartate + ATP + 5'-Phosphoribosyl-4-carboxy-5-aminoimidazole ⇌ H+ + ADP + Phosphate + SAICAR | cytosol | 6.3.2.6 | Cyan7822_4267 | -
Ribonucleotide reductase: ADP | ADP + trdrd → H2O + trdox + dADP | cytosol | 1.17.4.1 | Cyan7822_1445 and Cyan7822_1447 | -
Ribonucleotide reductase: GDP | GDP + trdrd → H2O + trdox + dGDP | cytosol | 1.17.4.1 | Cyan7822_1445 and Cyan7822_1447 | -
ATP:nucleoside-diphosphate phosphatransferase | ATP + dGDP ⇌ ADP + dGTP | cytosol | 2.7.4.6 | Cyan7822_1362 | -
2'-Deoxyguanosine 5'-triphosphate pyrophosphohydrolase | H2O + dGTP → H+ + PPi + dGMP | cytosol | 3.6.1.19 | Cyan7822_3000 | -
5'-nucleotidase (dGMP) | H2O + dGMP → H+ + Phosphate + Deoxyguanosine | cytosol | 3.1.3.5 | (Cyan7822_2183 or Cyan7822_2288) and (Cyan7822_3744) | -
ATP:(d)GMP phosphotransferase | ATP + dGMP ⇌ ADP + dGDP | cytosol | 2.7.4.8 | Cyan7822_0099 | -
ADP:ATP adenylyltransferase | ATP + ADP → H+ + Phosphate + AppppA | cytosol | 2.7.7.53 | Cyan7822_5252 | -
ATP pyrophosphohydrolase | H2O + ATP → H+ + PPi + AMP | cytosol | 3.6.1.8 | Cyan7822_3000 | -
Guanosine 5'-triphosphate pyrophosphohydrolase | H2O + GTP → H+ + PPi + GMP | cytosol | 3.6.1.19 | Cyan7822_3000 | -
ATP phosphohydrolase (protein-secreting) | H2O + ATP → H+ + ADP + Phosphate | cytosol | 3.6.3.3 | Cyan7822_0093 or Cyan7822_1967 or Cyan7822_4010 or Cyan7822_4242 | -
GTP pyrophosphate-lyase (cyclizing) | GTP → PPi + cGMP | cytosol | 4.6.1.1 | Cyan7822_0177 or Cyan7822_1799 or Cyan7822_2237 or Cyan7822_3591 or Cyan7822_4255 or Cyan7822_1779 | -
ATP pyrophosphate-lyase (cyclizing) | ATP → PPi + cAMP | cytosol | 4.6.1.1 | Cyan7822_0177 or Cyan7822_1799 or Cyan7822_2237 or Cyan7822_3591 or Cyan7822_4255 or Cyan7822_1779 | -
1-(5-Phospho-D-ribosyl)-5-amino-4-imidazolecarboxylate carboxy-lyase | H+ + 5'-Phosphoribosyl-4-carboxy-5-aminoimidazole → CO2 + AIR | cytosol | 4.1.1.21 | (Cyan7822_1306) and (Cyan7822_3129) | -
Guanine aminohydrolase | H2O + H+ + Guanine → NH3 + XAN | cytosol | 3.5.4.3 | Cyan7822_1886 | -
XMP:pyrophosphate phosphoribosyltransferase | PRPP + XAN → PPi + XMP | cytosol | 2.4.2.22 | Cyan7822_2099 | -
Urea amidohydrolase | H2O + 2 H+ + Urea → 2 NH3 + CO2 | cytosol | 3.5.1.5 | (Cyan7822_2693) and (Cyan7822_2694) and (Cyan7822_2699) | -
ATP:carbamate phosphotransferase | NH3 + ATP + CO2 ⇌ H+ + ADP + Carbamoylphosphate | cytosol | 2.7.2.2 | Cyan7822_3387 | -
ATP:adenylylsulfate 3'-phosphotransferase | ATP + APS → H+ + ADP + 3-phosphoadenylylsulfate | cytosol | 2.7.1.25 | Cyan7822_2207 | -
ATP:sulfate adenylyltransferase | H+ + ATP + Sulfate → PPi + APS | cytosol | 2.7.7.4 | Cyan7822_5222 and Cyan7822_0104 | -
APS:ATP adenylyltransferase | ATP + APS → AppppA + Sulfate | cytosol | 2.7.7.53 | Cyan7822_5252 | -

Subsystem: Purine metabolism